One subsystem of Brevundimonas-naejangsanensis (paromita98/RECONSTRUCTION-OF-GENOME-SCALE-METABOLIC-MODEL), a genome-scale metabolic model of Brevundimonas naejangsanensis: 8 reactions and 2 genes.

- NAD + L-Malate ⇌ H+ + NADH + Oxaloacetate in the cytosol. (S)-malate:NAD+ oxidoreductase (EC 1.1.1.37), encoded by NZ_CP032707_1_1046456_1045521. KEGG R00342; MetaNetX MNXR101439.
- 2-Oxoglutarate + L-Aspartate ⇌ Oxaloacetate + L-Glutamate in the cytosol. L-Aspartate:2-oxoglutarate aminotransferase (EC 2.6.1.1), encoded by NZ_CP032707_1_2413705_2412515. KEGG R00355; MetaNetX MNXR96079.
- 2-Oxoglutarate + L-Phenylalanine ⇌ L-Glutamate + Phenylpyruvate in the cytosol. L-Phenylalanine:2-oxoglutarate aminotransferase (EC 2.6.1.1, 2.6.1.57, 2.6.1.27), encoded by NZ_CP032707_1_2413705_2412515. MetaNetX MNXR102631.
- 2-Oxoglutarate + L-Tyrosine ⇌ L-Glutamate + p-hydroxyphenylpyruvate in the cytosol. L-Tyrosine:2-oxoglutarate aminotransferase (EC 2.6.1.1), encoded by NZ_CP032707_1_2413705_2412515. KEGG R00734; MetaNetX MNXR105000.
- 2-Oxoglutarate + L-Cysteine ⇌ L-Glutamate + Mercaptopyruvate in the cytosol. L-Cysteine:2-oxoglutarate aminotransferase (EC 2.6.1.1), encoded by NZ_CP032707_1_2413705_2412515. KEGG R00895, R00896; MetaNetX MNXR96990.
- 2-Oxoglutarate + L-Cysteate ⇌ L-Glutamate + 3-Sulfopyruvate in the cytosol. L-Cysteate:2-oxoglutarate aminotransferase (EC 2.6.1.1), encoded by NZ_CP032707_1_2413705_2412515. KEGG R02433; MetaNetX MNXR95161.
- 2-Oxoglutarate + 3-Sulfinoalanine ⇌ L-Glutamate + 3-Sulfinopyruvate in the cytosol. 3-Sulfino-L-alanine:2-oxoglutarate aminotransferase (EC 2.6.1.1), encoded by NZ_CP032707_1_2413705_2412515. KEGG R02619; MetaNetX MNXR107620.
- 2-Oxoglutarate + (2S,4R)-2-amino-4-hydroxypentanedioate ⇌ L-Glutamate + (2R)-2-hydroxy-4-oxopentanedioate in the cytosol. L-erythro-4-Hydroxyglutamate:2-oxoglutarate aminotransferase (EC 2.6.1.1), encoded by NZ_CP032707_1_2413705_2412515.

Subsystem: L-aspartate degradation II